One subsystem of iUTI89_1310 (pascalaldo/bigg_models_data), a genome-scale metabolic model of an organism or community that the file does not name: 9 reactions and 8 genes.

- Aminoacetone + H2O + O2 → Ammonium + Methylglyoxal + Hydrogen peroxide in the cytosol. Aminoacetone:oxygen oxidoreductase(deaminating)(flavin-containing) (EC 1.4.3.21, 1.4.3.4, 1.4.3.6), no gene assigned.
- H+ + NADPH + Methylglyoxal → Acetol + NADP+ in the cytosol. aldose reductase (methylglyoxal) (EC 1.1.1, 1.1.1.-), encoded by UTI89_C3432 or UTI89_C0226 or UTI89_C1977 or UTI89_C3422.
- Methylglyoxal + H2O → H+ + D-Lactate in the cytosol. glyoxalase III (EC 4.2.1.130), no gene assigned.
- H+ + Methylglyoxal + NADH → NAD+ + D-Lactaldehyde in the cytosol. D-Lactaldehyde:NAD+ 1-oxidoreductase (EC 1.1.1.78, 1.1.1.79), encoded by UTI89_C4536.
- H+ + D-Lactaldehyde + NADH ⇌ (R)-Propane-1,2-diol + NAD+ in the cytosol. lacaldehyde reductase (R-propane-1,2-diol forming) (EC 1.1.1.77), no gene assigned.
- H+ + NADPH + Methylglyoxal → L-Lactaldehyde + NADP+ in the cytosol. L-Lactaldehyde:NADP+ 1-oxidoreductase (EC 1.1.1.283, 1.2.1.49), no gene assigned.
- Methylglyoxal + Reduced glutathione → (R)-S-Lactoylglutathione in the cytosol. lactoylglutathione lyase (EC 4.4.1.5), encoded by UTI89_C1842.
- (R)-S-Lactoylglutathione + H2O → H+ + D-Lactate + Reduced glutathione in the cytosol. hydroxyacylglutathione hydrolase (EC 3.1.2.6), encoded by UTI89_C0231.
- Dihydroxyacetone phosphate → Methylglyoxal + Phosphate in the cytosol. methylglyoxal synthase (EC 4.2.3.3), encoded by UTI89_C1029.

Subsystem: Methylglyoxal Metabolism